2702.105 (emmamglass/bacterialvaginosis_interactions): Pyrimidine metabolism
Organism: Gardnerella vaginalis
35 reactions and 34 genes.
The model file names no subsystems; reactions are grouped by the subsystem or pathway that their identifiers have in BiGG, VMH, KEGG or MetaCyc, so a group may be only a fragment of its pathway.
The model names genes by KEGG entries, such as gvg:HMPREF0421_20757. These are probably homologs, not this organism's own genes.

1. CARBPSYN-RXN (rxn38060_c), EC 6.3.5.5
   H2O + 2 ATP + L-Glutamine + H2CO3 → Carbamoylphosphate + 2 ADP + Phosphate + L-Glutamate + 2 H+  (cytosol)
   Genes: haxi:HAALTHF_04080n or gvg:HMPREF0421_20757 or gvg:HMPREF0421_20758

2. ASPCARBTRANS-RXN (rxn35448_c), EC 2.1.3.2
   L-Aspartate + Carbamoylphosphate → N-Carbamoyl-L-aspartate + Phosphate + H+  (cytosol)
   Genes: gvg:HMPREF0421_20748

3. Dihydroorotase (rxn35449_c), EC 3.5.2.3
   H+ + N-Carbamoyl-L-aspartate ⇌ H2O + S-Dihydroorotate  (cytosol)
   Genes: gvg:HMPREF0421_20749

4. (S)-Dihydroorotate:Nad+ Oxidoreductase (rxn01361_c), EC 1.3.1.14, 1.3.3.2
   S-Dihydroorotate + NAD ⇌ NADH + H+ + Orotate  (cytosol)
   Genes: gvg:HMPREF0421_20752

5. OPRT (rxn38243_c), EC 2.4.2.10
   Orotidylic acid + PPi + H+ ⇌ Orotate + PRPP  (cytosol)
   Genes: gvg:HMPREF0421_20753 or bla:BLA_0674

6. UMP diphosphorylase (rxn29942_c), EC 2.4.2.9
   Uracil + PRPP → PPi + H+ + UMP  (cytosol)
   Genes: gvg:HMPREF0421_20089

7. Ump Kinase (rxn32095_c), EC 2.7.4.14, 2.7.4.22, 2.7.4.4
   ATP + H+ + UMP ⇌ ADP + UDP  (cytosol)
   Genes: gvg:HMPREF0421_20809 or ske:Sked_19860

8. Rxnqt-4150 (rxn31059_c), EC 3.1.3.5
   H2O + UMP → Uridine + Phosphate  (cytosol)
   Genes: bih:BIP78_1623

9. Uridine:Phosphate Alpha-D-Ribosyltransferase (rxn01366_c), EC 2.4.2.2, 2.4.2.3
   Phosphate + Uridine ⇌ Uracil + Ribose 1-phosphate  (cytosol)
   Genes: psyt:DSAG12_03462

10. deoxyuridine:orthophosphate 2-deoxy-D-ribosyltransferase (rxn01799_c), EC 2.4.2.1, 2.4.2.23, 2.4.2.3
   Phosphate + Deoxyuridine ⇌ Uracil + deoxyribose-1-phosphate  (cytosol)
   Genes: psyt:DSAG12_03462

11. dCTP:uridine 5'-phosphotransferase (rxn01674_c), EC 2.7.1.48
   Uridine + dCTP ⇌ H+ + UMP + dCDP  (cytosol)

12. 2'-Deoxycytidine diphosphate:oxidized-thioredoxin 2'-oxidoreductase (rxn30430_c), EC 1.17.4.1
   CDP + trdrd ⇌ dCDP + H2O + trdox  (cytosol)
   Genes: gvg:HMPREF0421_21333 or mev:Metev_0772 or gvg:HMPREF0421_21332

13. Cytidylate Kinase (rxn28376_c), EC 2.7.4.14, 2.7.4.25
   ATP + H+ + dCMP ⇌ ADP + dCDP  (cytosol)
   Genes: ske:Sked_19860

14. Thioredoxin Reductase (Nadph) (rxn32758_c), EC 1.6.4.5, 1.8.1.9
   trdox + NADPH + H+ ⇌ trdrd + NADP  (cytosol)
   Genes: cmr:Cycma_1744 or tsm:ASU32_13775 or gvg:HMPREF0421_20118 or tvo:TVG1183005

15. 2'-Deoxyuridine 5'-diphosphate:oxidized-thioredoxin (rxn30431_c), EC 1.17.4.1
   UDP + trdrd ⇌ dUDP + H2O + trdox  (cytosol)
   Genes: gvg:HMPREF0421_21333 or mev:Metev_0772 or gvg:HMPREF0421_21332

16. ATP:dUMP phosphotransferase (rxn30447_c), EC 2.7.4.4, 2.7.4.9
   ATP + H+ + dUMP ⇌ ADP + dUDP  (cytosol)
   Genes: gvg:HMPREF0421_20269

17. Atp:Dudp Phosphotransferase (rxn01678_c), EC 2.7.4.6
   ATP + dUDP ⇌ ADP + dUTP  (cytosol)

18. Dutp Pyrophosphatase (rxn32257_c), EC 3.6.1.19, 3.6.1.23
   dUTP + H2O → dUMP + PPi + 2 H+  (cytosol)
   Genes: gvg:HMPREF0421_20624 or hadh:FRZ61_49710 or cst:CLOST_0588 or gvg:HMPREF0421_20398

19. 5,10-Methylenetetrahydrofolate:dUMP C-methyltransferase (rxn32556_c), EC 2.1.1.45
   5-10-Methylenetetrahydrofolate + dUMP → dTMP + Dihydrofolate  (cytosol)
   Genes: gvg:HMPREF0421_20547

20. 5'-nucleotidase (dTMP) (rxn29955_c), EC 3.1.3.35, 3.1.3.5
   H2O + dTMP → Thymidine + Phosphate  (cytosol)
   Genes: bih:BIP78_1623

21. Thymidylate Kinase (rxn33672_c), EC 2.7.4.12, 2.7.4.13, 2.7.4.9
   ATP + H+ + dTMP ⇌ dTDP + ADP  (cytosol)
   Genes: gvg:HMPREF0421_20269

22. Atp:Dtdp Phosphotransferase (rxn01512_c), EC 2.7.4.6
   ATP + dTDP ⇌ TTP + ADP  (cytosol)

23. 5'-Nucleotidase (Dump) (rxn29956_c), EC 3.1.3.5
   H2O + dUMP → Deoxyuridine + Phosphate  (cytosol)
   Genes: bih:BIP78_1623

24. Dctp Deaminase (rxn32567_c), EC 3.5.4.13
   dCTP + H2O + H+ ⇌ NH3 + dUTP  (cytosol)
   Genes: gvg:HMPREF0421_20194

25. (S)-dihydroorotate:quinone oxidoreductase (rxn31423_c), EC 1.3.5.2
   Chinone + S-Dihydroorotate ⇌ Quinol + Orotate  (cytosol)
   Genes: gvg:HMPREF0421_20395

26. ODCase (rxn38244_c), EC 4.1.1.23
   H+ + Orotidylic acid → CO2 + UMP  (cytosol)
   Genes: gvg:HMPREF0421_20750 or gvg:HMPREF0421_20759

27. P1,P4-Bis(5'-Uridyl)-Tetraphosphate Uridylohydrolase (rxn00714_c), EC 3.6.1.17
   UppppU + H2O → UTP + H+ + UMP  (cytosol)
   Genes: pas:Pars_2202

28. CTP synthase (rxn33242_c), EC 6.3.4.2
   UTP + H2O + ATP + L-Glutamine → ADP + Phosphate + L-Glutamate + CTP + 2 H+  (cytosol)
   Genes: gvg:HMPREF0421_21084

29. CTP aminohydrolase (rxn00407_c), EC 3.5.4.13
   H2O + CTP + H+ ⇌ NH3 + UTP  (cytosol)
   Genes: gvg:HMPREF0421_20194

30. Utp:Ammonia Ligase (Adp-Forming) (rxn32058_c), EC 6.3.4.2
   ATP + NH3 + UTP → ADP + Phosphate + CTP + 2 H+  (cytosol)
   Genes: gvg:HMPREF0421_21084

31. 5'-Nucleotidase (Dcmp) (rxn29952_c), EC 3.1.3.-, 3.1.3.5
   dCMP + H2O → Deoxycytidine + Phosphate  (cytosol)
   Genes: bih:BIP78_1623

32. Cytidine-5'-Monophosphate Phosphohydrolase (rxn32982_c), EC 3.1.3.5, 3.1.3.91
   H2O + CMP → Cytidine + Phosphate  (cytosol)
   Genes: bih:BIP78_1623

33. Cytidylate Kinase (rxn27766_c), EC 2.7.4.14, 2.7.4.25
   ATP + CMP + H+ ⇌ ADP + CDP  (cytosol)
   Genes: ske:Sked_19860

34. ATP:pseudouridine 5'-phosphotransferase (rxn02375_c), EC 2.7.1.83
   Pseudouridine + ATP ⇌ Pseudouridine 5'-phosphate + ADP + H+  (cytosol)
   Genes: gvg:HMPREF0421_21148

35. Cytidine-5'-Monophosphate Phosphoribohydrolase (rxn15049_c), EC 3.2.2.10
   H2O + CMP ⇌ Cytosine + alpha-D-Ribose 5-phosphate  (cytosol)
   Genes: prag:EKN56_03970